One subsystem of AGORA2 Salmonella enterica subsp enterica serovar Poona str 2010K 2244, a genome-scale metabolic model of Salmonella enterica subsp enterica serovar Poona str 2010K 2244, version 2.01: 23 reactions and 34 genes.

- 3,4-Dihydroxymandelaldehyde + H+ + NADH <=> 3,4-Dihydroxyphenylethyleneglycol + NAD+ in the cytosol. 3, 4-Dihydroxyphenylethyleneglycol:NAD+ Oxidoreductase (EC 1.1.1.1), encoded by WP_000152566.1 or WP_000864935.1 or L095_RS0114340 or L095_RS0113355 or L095_RS0106130 or WP_000645184.1.
- 3-Hydroxyphenylacetate + H+ + NADH + O2 => (3,4-dihydroxyphenyl)acetate + H2O + NAD+ in the cytosol. 3-Hydroxyphenylacetate,NADH:oxygen oxidoreductase (3-hydroxylating) (EC 1.14.13.3), encoded by L095_RS0109635.
- (3,4-dihydroxyphenyl)acetate + O2 => 5-Carboxymethyl-2-hydroxymuconate semialdehyde + H+ in the cytosol. 3,4-dihydroxyphenylacetate 2,3-dioxygenase (EC 1.13.11.15), encoded by (WP_000516978.1 or L095_RS0109655) or (WP_000516978.1 or L095_RS0109655).
- 5-Carboxymethyl-2-hydroxymuconate semialdehyde + H2O + NAD+ => 5-Carboxymethyl-2-hydroxymuconate + 2 H+ + NADH in the cytosol. 4 carboxy 2 hydroxymuconate 6 semialdehyde dehydrogenase (EC 1.1.1.312), encoded by L095_RS0109650 or WP_000723524.1.
- 5-Carboxymethyl-2-hydroxymuconate <=> 5-Carboxy-2-oxohept-3-enedioate in the cytosol. 5 carboxymethyl 2 hydroxymuconate delta isomerase (EC 5.3.3.10), encoded by L095_RS0109660.
- 5-Carboxy-2-oxohept-3-enedioate + H+ => 2-Hydroxyhepta-2-4-dienedioate + CO2 in the cytosol. 5 carboxy 2 oxohept 3 enedioate decarboxylation (EC 4.1.1.68), encoded by L095_RS0109645.
- 2-Hydroxyhepta-2-4-dienedioate <=> 2-Oxohept-3-ene-1,7-dioate in the cytosol. 2-hydroxyhepta-2,4-diene-1,7-dioate isomerase (EC 4.1.1.68), encoded by L095_RS0109645 or WP_000679210.1.
- 2-Oxohept-3-ene-1,7-dioate + H2O => 2,4-Dihydroxyhept-2-enedioate in the cytosol. 2-oxo-hept-3-ene-1,7-dioate hydratase (EC 4.2.1.-), encoded by L095_RS0109665 or WP_000884795.1.
- 2,4-Dihydroxyhept-2-enedioate => Pyruvate + Succinic semialdehyde in the cytosol. 2,4-dihydroxyhept-2-ene-1,7-dioic acid aldolase (EC 4.1.2.52), encoded by WP_000785062.1 or L095_RS0109670.
- Dopamine + H2O + O2 => 3,4-Dihydroxyphenylacetaldehyde + Hydrogen peroxide + Ammonium in the cytosol. 4- (2-Aminoethyl)-1, 2-Benzenediol:Oxygen Oxidoreductase (Deaminating) (Flavin-Containing) (EC 1.4.3.21, 1.4.3.4, 1.4.9.2, 1.4.99.4), encoded by WP_001094307.1.
- 2,5-dihydroxybenzoate + O2 <=> H+ + Maleylpyruvate in the cytosol. Gentisate:oxygen 1,2-oxidoreductase (decyclizing), encoded by WP_001289857.1 or L095_RS0105170.
- Maleylpyruvate <=> 3-Fumarylpyruvate in the cytosol. 3-Maleylpyruvate cis-trans-isomerase, encoded by WP_023214247.1 or WP_000861341.1.
- L-Arogenate + NAD+ <=> CO2 + NADH + L-tyrosine in the cytosol. Arogenate dehydrogenase (NAD+) (EC 1.3.1.43), encoded by 1328331.3.166_10_23.peg.
- S-Adenosyl-L-methionine + NADPH + L-tyrosine <=> 5-Deoxyadenosine + H+ + Iminoglycine + L-methionine + NADP+ + p-Cresol in the cytosol. 2-iminoacetate synthase, encoded by 1328331.3.1606.peg.
- 2-Oxoglutarate + L-tyrosine <=> 3-(4-hydroxyphenyl)pyruvate + L-glutamate in the cytosol. Tyrosine Transaminase (EC 2.6.1.1, 2.6.1.5, 2.6.1.57, 2.6.1.9), encoded by 1328331.3.1823_21.peg or 1328331.3.2644_21.peg or 1328331.3.3610_20.peg or 1328331.3.4320_16.peg.
- 2 3-(4-hydroxyphenyl)pyruvate + O2 => 2 4-hydroxyphenylacetate + 2 CO2 in the cytosol. 4-Hydroxyphenylpyruvate:oxygen oxidoreductase (decarboxylating), encoded by WP_000815324.1.
- 4-hydroxyphenylacetate + H+ + NADH + O2 => (3,4-dihydroxyphenyl)acetate + H2O + NAD+ in the cytosol. 4-hydroxyphenylacetate,nadh[c]:oxygen oxidoreductase (3-hydroxylating) (EC 1.14.13.3), encoded by L095_RS0109635.
- H2O + methylammonium + O2 => formaldehyde + Hydrogen peroxide + Ammonium in the cytosol. Methylamine Oxidase (EC 1.4.3.6), encoded by WP_001094307.1.
- NAD+ + Prephenate => 3-(4-hydroxyphenyl)pyruvate + CO2 + NADH in the cytosol. prephenate dehydrogenase (EC 1.3.1.12), encoded by 1328331.3.166_10_23.peg.
- NADP+ + Prephenate => 3-(4-hydroxyphenyl)pyruvate + CO2 + NADPH in the cytosol. PrephenateNADP+ oxidoreductase(decarboxylating) (EC 1.3.1.13), encoded by L095_RS0100820.
- ATP + H+ + Protein tyrosine <=> Protein Tyrosine Phosphate + ADP in the cytosol. ATP:[protein]-L-tyrosine O-phosphotransferase (receptor-type), encoded by WP_001145337.1 or WP_038805255.1.
- S-Adenosyl-L-methionine + Tyramine => N-methyltyraminium + S-Adenosyl-L-homocysteine + H+ in the cytosol. Catechol O-Methyltransferase (EC 2.1.1.6), encoded by L095_RS0117860.
- H2O + O2 + Tyramine => (4-hydroxyphenyl)acetaldehyde + Hydrogen peroxide + Ammonium in the cytosol. Tyramine:Oxygen Oxidoreductase (Deaminating) (Flavin-Containing) (Cytosol) (EC 1.4.3.21, 1.4.3.4, 1.4.9.2, 1.4.99.4), encoded by WP_001094307.1.

Genes: 1328331.3.1606.peg, WP_000152566.1, WP_000864935.1, L095_RS0114340, L095_RS0113355, L095_RS0106130, WP_000645184.1, WP_000815324.1, L095_RS0109635, WP_001094307.1, L095_RS0109650, WP_000723524.1, L095_RS0109645, L095_RS0109660, WP_000785062.1, L095_RS0109670, WP_000516978.1, L095_RS0109655, WP_001289857.1, L095_RS0105170, WP_000679210.1, 1328331.3.166_10_23.peg, WP_023214247.1, WP_000861341.1, L095_RS0109665, WP_000884795.1, L095_RS0100820, WP_001145337.1, WP_038805255.1, L095_RS0117860, 1328331.3.1823_21.peg, 1328331.3.2644_21.peg, 1328331.3.3610_20.peg, 1328331.3.4320_16.peg

Subsystem: Tyrosine metabolism